AGORA 1.03 Yokenella regensburgei ATCC 43003: Nitrogen metabolism
Organism: Yokenella regensburgei ATCC 43003
7 reactions and 11 genes.

- Cyanate + H2O -> Carbamate in the cytosol. carbamate hydro-lyase, encoded by g.23117.CDS.4353.
- Carbamate + 2 H+ <-> CO2 + Ammonium in the cytosol. carbamate hydro-lyase, encoded by g.23117.CDS.4353.
- NADH + 2 Nitric oxide + 2 O2 -> H+ + NAD+ + 2 Nitrate in the cytosol. nitric oxide dioxygenase (EC 1.14.12.17), encoded by g.23117.CDS.4075.
- 2 H+ [cytosol] + Nitrate [cytosol] + Ubiquinol-8 [cytosol] -> H2O [cytosol] + 2 H+ [extracellular space] + Nitrite [cytosol] + Ubiquinone-8 [cytosol]. Nitrate reductase (Ubiquinol-8), encoded by (1002368.3.peg.3148 and 1002368.3.peg.3149 and 1002368.3.peg.3150 and 1002368.3.peg.3152) or (1002368.3.peg.3453 and 1002368.3.peg.3454 and 1002368.3.peg.3455 and 1002368.3.peg.3456).
- 2 H+ [cytosol] + Menaquinol 8 [cytosol] + Nitrate [cytosol] -> H2O [cytosol] + 2 H+ [extracellular space] + Menaquinone 8 [cytosol] + Nitrite [cytosol]. Nitrate reductase (Menaquinol-8), encoded by (1002368.3.peg.3148 and 1002368.3.peg.3149 and 1002368.3.peg.3150 and 1002368.3.peg.3152) or (1002368.3.peg.3453 and 1002368.3.peg.3454 and 1002368.3.peg.3455 and 1002368.3.peg.3456).
- H+ + NADPH + Nitrate -> H2O + NADP+ + Nitrite in the cytosol. nitrate reductase NADPH, encoded by g.23117.CDS.362.
- NADPH + 2 Nitric oxide + 2 O2 -> H+ + NADP+ + 2 Nitrate in the cytosol. nitric oxide dioxygenase (EC 1.14.12.17), encoded by g.23117.CDS.4075.

Genes: g.23117.CDS.4353, 1002368.3.peg.3148, 1002368.3.peg.3149, 1002368.3.peg.3150, 1002368.3.peg.3152, 1002368.3.peg.3453, 1002368.3.peg.3454, 1002368.3.peg.3455, 1002368.3.peg.3456, g.23117.CDS.4075, g.23117.CDS.362